2026097.4 (emmamglass/bacterialvaginosis_interactions): Alanine, aspartate and glutamate metabolism
Organism: Bifidobacteriaceae bacterium VN002
10 reactions and 13 genes.
The model file names no subsystems; reactions are grouped by the subsystem or pathway that their identifiers have in BiGG, VMH, KEGG or MetaCyc, so a group may be only a fragment of its pathway.
Gene identifiers with a prefix, such as gvg:HMPREF0421_20588, appear to be sequence matches in KEGG and can belong to other species.

1. ARGSS, EC 6.3.4.5
   Citrulline + ATP + L-Aspartate -> L-Argininosuccinate + PPi + AMP + 2 H+  (cytosol)
   Genes: gvg:HMPREF0421_20588

2. 2-(Nomega-L-arginino)succinate arginine-lyase (fumarate-forming), EC 4.3.2.1
   L-Argininosuccinate <-> L-Arginine + Fumarate  (cytosol)
   Genes: gvg:HMPREF0421_20589

3. (S)-1-Pyrroline-5-Carboxylate:Nad+ Oxidoreductase, EC 1.5.1.12
   1-Pyrroline-5-carboxylate + 2 H2O + NAD <-> NADH + L-Glutamate + H+  (cytosol)

4. ALT, EC 2.6.1.2
   2-Oxoglutarate + L-Alanine <-> Pyruvate + L-Glutamate  (cytosol)
   Genes: gvh:HMPREF9231_0108 or gvg:HMPREF0421_20798

5. Glutamate-Ammonia Ligase, EC 6.3.1.2
   ATP + NH3 + L-Glutamate -> ADP + Phosphate + L-Glutamine + H+  (cytosol)
   Genes: gva:HMPREF0424_1112 or gvg:HMPREF0421_20432

6. Glucosamine--Fructose-6-Phosphate Aminotransferase (Isomerizing), EC 2.6.1.16
   L-Glutamine + D-fructose-6-phosphate <-> L-Glutamate + D-Glucosamine phosphate  (cytosol)
   Genes: gvh:HMPREF9231_0647 or gvg:HMPREF0421_20924

7. GOGAT, EC 1.4.1.13
   NADP + 2 L-Glutamate <-> NADPH + 2-Oxoglutarate + L-Glutamine + H+  (cytosol)
   Genes: dtu:Dtur_1068

8. Glutamate Dehydrogenase 2, EC 1.4.1.3, 1.4.1.4
   H2O + NADP + L-Glutamate <-> NADPH + NH3 + 2-Oxoglutarate + H+  (cytosol)
   Genes: dtu:Dtur_1068

9. 2-oxoglutarate-glutamate aminotransferase, EC 2.6.1.1
   2-Oxoglutarate + L-Aspartate <-> L-Glutamate + Oxaloacetate  (cytosol)
   Genes: gvg:HMPREF0421_20325

10. GLUN, EC 3.5.1.2, 3.5.1.38, 6.3.5.4
   H2O + L-Glutamine -> NH3 + L-Glutamate  (cytosol)
   Genes: gvg:HMPREF0421_20758 or haxi:HAALTHF_04080n or gvg:HMPREF0421_20757

Genes: gvg:HMPREF0421_20588, gvh:HMPREF9231_0108, gvg:HMPREF0421_20798, gva:HMPREF0424_1112, gvg:HMPREF0421_20432, gvh:HMPREF9231_0647, gvg:HMPREF0421_20924, gvg:HMPREF0421_20758, haxi:HAALTHF_04080n, gvg:HMPREF0421_20757, dtu:Dtur_1068, gvg:HMPREF0421_20325, gvg:HMPREF0421_20589